Generated by homology with MetaCyc database (JunGeng/Microbiota-D3): pentose phosphate pathway (non-oxidative branch)
Organism: Holdemania filiformis DSM 12042
4 reactions and 4 genes.

reaction | equation | compartment | EC | gene rule | PMID
transketolase;D-fructose 6-phosphate:D-glyceraldehyde-3-phosphate glycolaldehydetransferase | D-erythrose 4-phosphate + D-xylulose 5-phosphate <-> beta-D-fructofuranose 6-phosphate + D-glyceraldehyde 3-phosphate | system | 2.2.1.1 | WP_006058188.1 or WP_006059247.1 | -
transketolase;sedoheptulose-7-phosphate:D-glyceraldehyde-3-phosphate glycoaldehyde transferase | Sedoheptulose7-phosphate + D-glyceraldehyde 3-phosphate <-> ribose-5-phosphate + D-xylulose 5-phosphate | system | 2.2.1.1 | WP_006058188.1 or WP_006059247.1 | -
ribose-5-phosphate isomerase;ribose-5-phosphate isomerase A;ribose 5-phosphate isomerase | ribose-5-phosphate <-> D-ribulose 5-phosphate | system | 5.3.1.6 | WP_006057966.1 | -
ribulose-phosphate 3-epimerase;ribulose phosphate 3-epimerase;pentose-5-phosphate 3-epimerase | D-ribulose 5-phosphate <-> D-xylulose 5-phosphate | system | 5.1.3.1 | WP_006058947.1 | -